A KEGG organism pathway
Organism: Microbulbifer sp. A4B17 (Prokaryotes > Bacteria > other Gammaproteobacteria > Microbulbifer)
Projected from a reference pathway through KEGG orthologs, so not all of it need apply to this organism.

Genes:
- BTJ40_13905: transcription-repair coupling factor [K03723; EC 5.6.2.4]
- BTJ40_02860: excinuclease ABC subunit UvrA [K03701]
- BTJ40_14940: excinuclease ABC subunit B [K03702]
- uvrC (BTJ40_12315): excinuclease ABC subunit C [K03703]
- BTJ40_14700: ATP-dependent helicase [K03657; EC 5.6.2.4]
- BTJ40_21835: DNA helicase II [K03657; EC 5.6.2.4]
- BTJ40_00305: DNA polymerase I [K02335; EC 2.7.7.7]
- ligA (BTJ40_08235): DNA ligase [K01972; EC 6.5.1.2]
- BTJ40_11515: ATP-dependent DNA helicase [K10844; EC 5.6.2.3]

Name of this pathway: Nucleotide excision repair - Microbulbifer sp. A4B17
KEGG pathway mii03420
Class: Genetic Information Processing > Replication and repair

Nucleotide excision repair (NER) is a mechanism to recognize and repair bulky DNA damage caused by compounds, environmental carcinogens, and exposure to UV-light. In humans hereditary defects in the NER pathway are linked to at least three diseases: xeroderma pigmentosum (XP), Cockayne syndrome (CS), and trichothiodystrophy (TTD). The repair of damaged DNA involves at least 30 polypeptides within two different sub-pathways of NER known as transcription-coupled repair (TCR-NER) and global genome repair (GGR-NER). TCR refers to the expedited repair of lesions located in the actively transcribed strand of genes by RNA polymerase II (RNAP II). In GGR-NER the first step of damage recognition involves XPC-hHR23B complex together with XPE complex (in prokaryotes, uvrAB complex). The following steps of GGR-NER and TCR-NER are similar.
